Selenocompound metabolism in Escherichia coli O8 (strain IAI1)
Subsystem of Path2Models BMID000000140518, a genome-scale metabolic model of Escherichia coli O8 (strain IAI1). It holds 14 reactions and 27 genes.
The model assigns no subsystems; reactions are grouped by the KEGG pathway of their KEGG reaction, so a group may be only a fragment of its pathway. Arrows are two-way because the pipeline did not curate directions.

- 2 H(+) + 3 H2O + 3 NADP(+) + hydrogen selenide ⇌ 5 H(+) + selenous acid + 3 NADPH in the intracellular. Hydrogen selenide:NADP+ oxidoreductase (EC 1.8.1.2, 1.8.1.9), encoded by ECIAI1_0928.
- selenic acid + AH2 ⇌ selenous acid + H2O + an oxidized electron acceptor in the intracellular. selenite:reduced acceptor oxidoreductase (EC 1.97.1.9), encoded by ECIAI1_1637 or ECIAI1_1638 or ECIAI1_2998 or ECIAI1_3000 or ECIAI1_3001.
- H(+) + selenous acid + 4 glutathione ⇌ glutathione disulfide(2-) + 3 H2O + selenodiglutathione(2-) in the intracellular. R09367, no gene assigned.
- H(+) + L-alanine zwitterion + an oxidized electron acceptor + hydrogen selenide ⇌ AH2 + L-selenocysteine zwitterion in the intracellular. L-selenocysteine selenide-lyase (L-alanine-forming) (EC 4.4.1.16), encoded by ECIAI1_1732 or MetaCyc_GJ84_1750_MONOMER.
- H(+) + O-phosphonato-L-homoserine(2-) + L-selenocysteine zwitterion ⇌ H(+) + L-selenocystathionine + phosphate in the intracellular. O-phosphorylhomoserine:selenocysteine Se-(3-amino-3-carboxypropyl)transferase (EC 2.5.1.-, 2.5.1.48), encoded by ECIAI1_4148.
- H(+) + L-selenocystathionine + succinate(2-) ⇌ L-selenocysteine zwitterion + O-succinyl-L-homoserinate(1-) in the intracellular. O4-succinyl-L-homoserine:L-selenocysteine Se-(3-amino-3-carboxypropyl)transferase (EC 2.5.1.48), encoded by ECIAI1_4148.
- 2 H(+) + NH4(+) + pyruvate + selenohomocysteine ⇌ 2 H(+) + L-selenocystathionine + H2O in the intracellular. Selenocystathionine L-homocysteine-lyase (deaminating) (EC 4.4.1.8), encoded by ECIAI1_1673 or ECIAI1_3156 or MetaCyc_GJ84_1691_MONOMER or MetaCyc_GJ84_3191_MONOMER.
- H2O + ATP + hydrogen selenide ⇌ H(+) + selenophosphate + AMP + phosphate in the intracellular. ATP:selenide, water phosphotransferase (EC 2.7.9.3), encoded by ECIAI1_1825 or MetaCyc_GJ84_1844_MONOMER.
- H(+) + phosphate + L-selenocysteinyl-tRNA(Sec) ⇌ selenophosphate + L-seryl-tRNA(Sec) in the intracellular. selenophosphate:L-seryl-tRNASec selenium transferase (EC 2.9.1.1), encoded by ECIAI1_3063 or ECIAI1_3759 or MetaCyc_GJ84_3096_MONOMER or MetaCyc_GJ84_3788_MONOMER.
- 2 H(+) + selenic acid + ATP ⇌ 2 H(+) + diphosphate(3-) + adenosine 5'-phosphoselenate in the intracellular. ATP:selenate adenylyltransferase (EC 2.7.7.4), encoded by ECIAI1_2853 or ECIAI1_2854 or MetaCyc_GJ84_2884_MONOMER or MetaCyc_GJ84_2885_MONOMER.
- diphosphate(3-) + AMP + Sem-tRNA(Met) ⇌ L-selenomethionine + ATP + tRNA(Met) in the intracellular. Selenomethionine:tRNAMet ligase (AMP-forming) (EC 6.1.1.10), encoded by ECIAI1_2189.
- 5 H(+) + L-selenomethionine + tetrahydropteroyltri-L-glutamate(4-) ⇌ 5 H(+) + selenohomocysteine + 5-methyltetrahydropteroyltri-L-glutamate(4-) in the intracellular. 5-methyltetrahydropteroyltri-L-glutamate:L-selenohomocysteine Se-methyltransferase (EC 2.1.1.13, 2.1.1.14), encoded by ECIAI1_4024 or ECIAI1_4241 or MetaCyc_GJ84_4048_MONOMER.
- H2O + Se-methyl-L-selenocysteine zwitterion ⇌ NH4(+) + pyruvate + methylselenol in the intracellular. Se-methyl-L-selenocysteine methaneselenol-lyase (deaminating; pyruvate-forming) (EC 4.4.1.16), encoded by ECIAI1_1732.
- 2 H2O + 2 NADP(+) + methylselenol ⇌ 2 H(+) + Methylselenic acid + 2 NADPH in the intracellular. methaneselenol:NADP+ oxidoreductase (EC 1.8.1.9), encoded by ECIAI1_0928.